Vitamin B2 metabolism in Yersinia pseudotuberculosis B 7195
Subsystem of AGORA2 Yersinia pseudotuberculosis B 7195, a genome-scale metabolic model of Yersinia pseudotuberculosis B 7195, version 2.01. It holds 14 reactions and 12 genes.

1. 3,4-Dihydroxy-2-butanone-4-phosphate synthase, EC 4.1.99.12
   D-ribulose 5-phosphate(2-) => 3,4-dihydroxy-2-butanone 4-phosphate + Formate + proton  (cytosol)
   Genes: 1324587.3.4224_6.peg
   MetaNetX MNXR26412

2. riboflavin synthase, EC 2.5.1.9
   4-(1-D-Ribitylamino)-5-aminouracil + 3,4-dihydroxy-2-butanone 4-phosphate => 6,7-Dimethyl-8-(1-D-ribityl)lumazine + 2 Water + hydrogenphosphate  (cytosol)
   Genes: 1324587.3.219_8.peg
   MetaNetX MNXR82301

3. riboflavin synthase, EC 2.5.1.9
   2 6,7-Dimethyl-8-(1-D-ribityl)lumazine => 4-(1-D-Ribitylamino)-5-aminouracil + Riboflavin  (cytosol)
   Genes: 1324587.3.4364_10.peg
   MetaNetX MNXR84099

4. Riboflavin Kinase, EC 2.7.1.26
   ATP + Riboflavin => ADP + FMN + proton  (cytosol)
   Genes: 1324587.3.3321_17_19.peg
   KEGG R00549; MetaNetX MNXR103429

5. Acid Phosphatase (FMN), EC 3.1.3.2
   FMN + Water => hydrogenphosphate + Riboflavin  (cytosol)
   Genes: yidA [WP_011193349.1]
   MetaNetX MNXR68280

6. FMN Adenylyltransferase, EC 2.7.7.2
   ATP + FMN + proton => Flavin adenine dinucleotide oxidized + Diphosphate  (cytosol)
   Genes: 1324587.3.3321_17_19.peg
   Rhea 17240; KEGG R00161; MetaNetX MNXR95501

7. FMN reductase, EC 1.5.1.29
   FMN + proton + Nicotinamide adenine dinucleotide - reduced => Reduced FMN + Nicotinamide adenine dinucleotide  (cytosol)
   Genes: QZ51_RS14345
   MetaNetX MNXR69003

8. diaminohydroxyphosphoribosylaminopryrimidine deaminase (25drapp), EC 3.5.4.26
   2,5-Diamino-6-(ribosylamino)-4-(3H)-pyrimidinone 5-phosphate + Water + proton => 5-Amino-6-(5-phosphoribosylamino)uracil + Ammonium  (cytosol)
   Genes: 1324587.3.220_2_5.peg

9. 5-amino-6-(5-phosphoribosylamino)uracil reductase, EC 1.1.1.193
   5-Amino-6-(5-phosphoribosylamino)uracil + proton + Nicotinamide adenine dinucleotide phosphate - reduced => 5-Amino-6-(5-phosphoribitylamino)uracil + Nicotinamide adenine dinucleotide phosphate  (cytosol)
   Genes: 1324587.3.220_2_5.peg
   MetaNetX MNXR745

10. pyrimidine phosphatase, EC 3.1.3.-
   5-Amino-6-(5-phosphoribitylamino)uracil + Water => 4-(1-D-Ribitylamino)-5-aminouracil + hydrogenphosphate  (cytosol)
   MetaNetX MNXR4352

11. Ferroxidase, EC 1.16.3.1
   4 Fe2+ + 4 proton + O2 => 4 Fe3+ + 2 Water  (cytosol)
   Genes: QZ51_RS18980
   MetaNetX MNXR2250

12. GTP cyclohydrolase II, EC 3.5.4.25
   GTP + 3 Water => 2,5-Diamino-6-hydroxy-4-(5-phosphoribosylamino)-pyrimidine + Formate + 2 proton + Diphosphate  (cytosol)
   Genes: 1324587.3.1948.peg
   MetaNetX MNXR2835

13. diaminohydroxyphosphoribosylaminopyrimidine deaminase, EC 3.5.4.26
   2,5-Diamino-6-hydroxy-4-(5-phosphoribosylamino)-pyrimidine + Water + proton => 5-Amino-6-(5-phosphoribosylamino)uracil + Ammonium  (cytosol)
   Genes: QZ51_RS01050 and QZ51_RS01050
   MetaNetX MNXR82287

14. GTP diphosphokinase, EC 2.7.6.5
   ATP + GTP => AMP + Guanosine 3-diphosphate 5-triphosphate + proton  (cytosol)
   Genes: QZ51_RS08015 or QZ51_RS00240
   MetaNetX MNXR69192

Genes: yidA, 1324587.3.220_2_5.peg, 1324587.3.4224_6.peg, QZ51_RS01050, QZ51_RS18980, 1324587.3.3321_17_19.peg, QZ51_RS14345, 1324587.3.1948.peg, QZ51_RS08015, QZ51_RS00240, 1324587.3.219_8.peg, 1324587.3.4364_10.peg